One subsystem of Path2Models BMID000000142363, a genome-scale metabolic model of Shewanella baltica OS117: 3 reactions and 4 genes.
The model assigns no subsystems; reactions are grouped by the KEGG pathway of their KEGG reaction, so a group may be only a fragment of its pathway. Arrows are two-way because the pipeline did not curate directions.

- acetoacetate + succinyl-CoA(5-) <=> acetoacetyl-CoA(4-) + succinate(2-) in the intracellular. succinyl-CoA:acetoacetate CoA-transferase (EC 2.8.3.5), encoded by Sbal117_2973 or Sbal117_2974. KEGG R00410.
- CoA + acetoacetyl-CoA(4-) <=> 2 acetyl-CoA(4-) in the intracellular. Acetyl-CoA:acetyl-CoA C-acetyltransferase (EC 2.3.1.16, 2.3.1.9), encoded by Sbal117_1605. KEGG R00238.
- acetoacetate + acetyl-CoA(4-) <=> (3S)-3-hydroxy-3-methylglutaryl-CoA(5-) in the intracellular. (S)-3-hydroxy-3-methylglutaryl-CoA acetoacetate-lyase (acetyl-CoA-forming) (EC 4.1.3.4), encoded by Sbal117_2972. KEGG R01360.

Genes: Sbal117_1605, Sbal117_2972, Sbal117_2973, Sbal117_2974

Subsystem: Synthesis and degradation of ketone bodies